A KEGG organism pathway
Organism: Bacillus subtilis QB928 (Prokaryotes > Bacteria > Bacilli > Bacillus)
Derived from the reference map by orthology, which does not show that the pathway is active here.

[Genes]
yesZ (B657_07080): Beta-galacturonidase [K01190; EC 3.2.1.23]
lytD (B657_35780): Exported N-acetylglucosaminidase (major autolysin)(CWBP90) [K23989; EC 3.2.1.96]

This pathway is Other glycan degradation - Bacillus subtilis QB928.
KEGG pathway bsq00511
Class: Metabolism > Glycan biosynthesis and metabolism
